Pathway: Metabolic pathways - Syntrophothermus lipocalidus (part 2 of 5)
KEGG pathway slp01100
Organism: Syntrophothermus lipocalidus (Prokaryotes > Bacteria > Clostridia > Syntrophothermus)
The steps and any description are KEGG's general ones. This genome's genes are matched to them by orthology.

[Pantothenate biosynthesis, valine/L-aspartate => pantothenate (module M00119, complete in this genome)]
5) (R)-Pantoate + beta-Alanine <=> Pantothenate. ATP + (R)-Pantoate + beta-Alanine <=> AMP + Diphosphate + Pantothenate (R02473, EC 6.3.2.1). Catalysed by pantoate--beta-alanine ligase: Slip_0137.

[Pentose phosphate pathway, non-oxidative phase, fructose-6P => ribose-5P (module M00007, complete in this genome)]
1) D-Fructose 6-phosphate + D-Glyceraldehyde 3-phosphate <=> D-Erythrose 4-phosphate + D-Xylulose 5-phosphate (R01067, EC 2.2.1.1). Catalysed by transketolase: Slip_1873, Slip_1874.
2) D-Erythrose 4-phosphate + D-Fructose 6-phosphate <=> Sedoheptulose 7-phosphate + D-Glyceraldehyde 3-phosphate. Sedoheptulose 7-phosphate + D-Glyceraldehyde 3-phosphate <=> D-Erythrose 4-phosphate + D-Fructose 6-phosphate (R08575, EC 2.2.1.2). Catalysed by transaldolase: Slip_2309.
3) Sedoheptulose 7-phosphate + D-Glyceraldehyde 3-phosphate <=> D-Ribose 5-phosphate + D-Xylulose 5-phosphate (R01641, EC 2.2.1.1). Catalysed by transketolase: Slip_1873, Slip_1874.
4) D-Xylulose 5-phosphate <=> D-Ribulose 5-phosphate. D-Ribulose 5-phosphate <=> D-Xylulose 5-phosphate (R01529, EC 5.1.3.1). Catalysed by ribulose-phosphate 3-epimerase: Slip_0868.
5) D-Ribulose 5-phosphate <=> D-Ribose 5-phosphate. D-Ribose 5-phosphate <=> D-Ribulose 5-phosphate (R01056, EC 5.3.1.6). Catalysed by ribose 5-phosphate isomerase B: Slip_2294.

[Coenzyme A biosynthesis, pantothenate => CoA (module M00120, complete in this genome)]
1) Pantothenate <=> D-4'-Phosphopantothenate. ATP + Pantothenate <=> ADP + D-4'-Phosphopantothenate (R03018, EC 2.7.1.33). Catalysed by type III pantothenate kinase: Slip_0144.
2) D-4'-Phosphopantothenate <=> (R)-4'-Phosphopantothenoyl-L-cysteine. CTP + D-4'-Phosphopantothenate + L-Cysteine <=> CMP + Diphosphate + (R)-4'-Phosphopantothenoyl-L-cysteine (R04231, EC 6.3.2.5). Catalysed by phosphopantothenoylcysteine decarboxylase / phosphopantothenate---cysteine ligase: Slip_0856.
3) (R)-4'-Phosphopantothenoyl-L-cysteine <=> Pantetheine 4'-phosphate. (R)-4'-Phosphopantothenoyl-L-cysteine <=> Pantetheine 4'-phosphate + CO2 (R03269, EC 4.1.1.36). Catalysed by phosphopantothenoylcysteine decarboxylase / phosphopantothenate---cysteine ligase: Slip_0856.
4) Pantetheine 4'-phosphate <=> Dephospho-CoA. ATP + Pantetheine 4'-phosphate <=> Diphosphate + Dephospho-CoA (R03035, EC 2.7.7.3). Catalysed by pantetheine-phosphate adenylyltransferase: Slip_1414.
5) Dephospho-CoA <=> CoA. ATP + Dephospho-CoA <=> ADP + CoA (R00130, EC 2.7.1.24). Catalysed by dephospho-CoA kinase: Slip_1692.

[Adenine ribonucleotide biosynthesis, IMP => ADP,ATP (module M00049, complete in this genome)]
1) IMP <=> N6-(1,2-Dicarboxyethyl)-AMP. GTP + IMP + L-Aspartate <=> GDP + Orthophosphate + N6-(1,2-Dicarboxyethyl)-AMP (R01135, EC 6.3.4.4). Catalysed by adenylosuccinate synthase: Slip_2343.
2) N6-(1,2-Dicarboxyethyl)-AMP <=> AMP. N6-(1,2-Dicarboxyethyl)-AMP <=> Fumarate + AMP (R01083, EC 4.3.2.2). Catalysed by adenylosuccinate lyase: Slip_0597.
3) AMP <=> ADP. ATP + AMP <=> 2 ADP (R00127, EC 2.7.4.3). Catalysed by adenylate kinase: Slip_2216.
4) ADP <=> ATP. ATP + NDP <=> ADP + Nucleoside triphosphate (R00331, EC 2.7.4.6). Catalysed by nucleoside-diphosphate kinase: Slip_0129.

[C1-unit interconversion, prokaryotes (module M00140, complete in this genome)]
1) Tetrahydrofolate <=> 5,10-Methylenetetrahydrofolate. 5,10-Methylenetetrahydrofolate + Glycine + H2O <=> Tetrahydrofolate + L-Serine (R00945, EC 2.1.2.1). Catalysed by glycine hydroxymethyltransferase: Slip_2293.
2) 5,10-Methylenetetrahydrofolate <=> 5,10-Methenyltetrahydrofolate. 5,10-Methylenetetrahydrofolate + NADP+ <=> 5,10-Methenyltetrahydrofolate + NADPH (R01220, EC 1.5.1.5). Catalysed by methylenetetrahydrofolate dehydrogenase (NADP+) / methenyltetrahydrofolate cyclohydrolase: Slip_0429, Slip_0430.
3) 5,10-Methenyltetrahydrofolate <=> 10-Formyltetrahydrofolate. 5,10-Methenyltetrahydrofolate + H2O <=> 10-Formyltetrahydrofolate + H+ (R01655, EC 3.5.4.9). Catalysed by methylenetetrahydrofolate dehydrogenase (NADP+) / methenyltetrahydrofolate cyclohydrolase: Slip_0429, Slip_0430.
4) 10-Formyltetrahydrofolate <=> Tetrahydrofolate. Tetrahydrofolate + Formate + ATP <=> ADP + Orthophosphate + 10-Formyltetrahydrofolate (R00943, EC 6.3.4.3). Catalysed by formate--tetrahydrofolate ligase: Slip_0130.

[Leucine biosynthesis, 2-oxoisovalerate => 2-oxoisocaproate (module M00432, complete in this genome)]
1) 3-Methyl-2-oxobutanoic acid + Acetyl-CoA <=> alpha-Isopropylmalate. alpha-Isopropylmalate + CoA <=> Acetyl-CoA + 3-Methyl-2-oxobutanoic acid + H2O (R01213, EC 2.3.3.13). Catalysed by 2-isopropylmalate synthase: Slip_2155, Slip_2159.
2) alpha-Isopropylmalate => (2R,3S)-3-Isopropylmalate. alpha-Isopropylmalate <=> 2-Isopropylmaleate + H2O (R03968, EC 4.2.1.33). Catalysed by 3-isopropylmalate/(R)-2-methylmalate dehydratase large subunit: Slip_0509, Slip_2158; 3-isopropylmalate/(R)-2-methylmalate dehydratase small subunit: Slip_0510, Slip_2157. Then: (2R,3S)-3-Isopropylmalate <=> 2-Isopropylmaleate + H2O (R04001, EC 4.2.1.33). Catalysed by 3-isopropylmalate/(R)-2-methylmalate dehydratase large subunit: Slip_0509, Slip_2158; 3-isopropylmalate/(R)-2-methylmalate dehydratase small subunit: Slip_0510, Slip_2157.
3) (2R,3S)-3-Isopropylmalate <=> 4-Methyl-2-oxopentanoate. (2R,3S)-3-Isopropylmalate + NAD+ <=> (2S)-2-Isopropyl-3-oxosuccinate + NADH + H+ (R04426, EC 1.1.1.85). Catalysed by 3-isopropylmalate dehydrogenase: Slip_2156. Then: 4-Methyl-2-oxopentanoate + CO2 <=> (2S)-2-Isopropyl-3-oxosuccinate (R01652). Non-enzymatic.

[UDP-L-FucNAc biosynthesis, UDP-GlcNAc => UDP-L-FucNAc (module M00923, complete in this genome)]
1) UDP-N-acetyl-alpha-D-glucosamine <=> UDP-2-acetamido-2,6-dideoxy-beta-L-arabino-hexos-4-ulose. UDP-N-acetyl-alpha-D-glucosamine <=> UDP-2-acetamido-2,6-dideoxy-beta-L-arabino-hexos-4-ulose + H2O (R09697, EC 4.2.1.115). Catalysed by UDP-N-acetylglucosamine 4,6-dehydratase: Slip_0163.
2) UDP-2-acetamido-2,6-dideoxy-beta-L-arabino-hexos-4-ulose <=> UDP-2-acetamido-2,6-dideoxy-beta-L-lyxo-4-hexulose (R12553, EC 1.1.1.367). Catalysed by UDP-2-acetamido-2,6-beta-L-arabino-hexul-4-ose reductase: Slip_0164.
3) UDP-2-acetamido-2,6-dideoxy-beta-L-lyxo-4-hexulose <=> UDP-2-acetamido-2,6-dideoxy-beta-L-talose. UDP-2-acetamido-2,6-dideoxy-beta-L-lyxo-4-hexulose + NADPH + H+ <=> UDP-2-acetamido-2,6-dideoxy-beta-L-talose + NADP+ (R12552, EC 1.1.1.367). Catalysed by UDP-2-acetamido-2,6-beta-L-arabino-hexul-4-ose reductase: Slip_0164.
4) UDP-2-acetamido-2,6-dideoxy-beta-L-talose <=> UDP-N-acetyl-beta-L-fucosamine (R10676, EC 5.1.3.28). Catalysed by UDP-N-acetyl-L-fucosamine synthase: Slip_0165.

[Thiamine salvage pathway, HMP/HET => TMP (module M00899, complete in this genome)]
1) 5-(2-Hydroxyethyl)-4-methylthiazole <=> 4-Methyl-5-(2-phosphooxyethyl)thiazole. ATP + 5-(2-Hydroxyethyl)-4-methylthiazole <=> ADP + 4-Methyl-5-(2-phosphooxyethyl)thiazole (R04448, EC 2.7.1.50). Catalysed by hydroxyethylthiazole kinase: Slip_1464.
2) New starting compound: 4-Amino-5-hydroxymethyl-2-methylpyrimidine <=> 4-Amino-2-methyl-5-(phosphooxymethyl)pyrimidine. ATP + 4-Amino-5-hydroxymethyl-2-methylpyrimidine <=> ADP + 4-Amino-2-methyl-5-(phosphooxymethyl)pyrimidine (R03471, EC 2.7.1.49). Catalysed by hydroxymethylpyrimidine kinase / phosphomethylpyrimidine kinase / thiamine-phosphate diphosphorylase: Slip_0243.
3) 4-Amino-2-methyl-5-(phosphooxymethyl)pyrimidine <=> 4-Amino-5-hydroxymethyl-2-methylpyrimidine diphosphate. ATP + 4-Amino-2-methyl-5-(phosphooxymethyl)pyrimidine <=> ADP + 4-Amino-5-hydroxymethyl-2-methylpyrimidine diphosphate (R04509, EC 2.7.4.7). Catalysed by hydroxymethylpyrimidine kinase / phosphomethylpyrimidine kinase / thiamine-phosphate diphosphorylase: Slip_0243.
4) 4-Amino-5-hydroxymethyl-2-methylpyrimidine diphosphate + 4-Methyl-5-(2-phosphooxyethyl)thiazole <=> Thiamin monophosphate. 4-Amino-5-hydroxymethyl-2-methylpyrimidine diphosphate + 4-Methyl-5-(2-phosphooxyethyl)thiazole <=> Diphosphate + Thiamin monophosphate (R03223, EC 2.5.1.3). Catalysed by hydroxymethylpyrimidine kinase / phosphomethylpyrimidine kinase / thiamine-phosphate diphosphorylase: Slip_0243.

[C10-C20 isoprenoid biosynthesis, bacteria (module M00364, complete in this genome)]
1) Dimethylallyl diphosphate + Isopentenyl diphosphate <=> Geranyl diphosphate. Dimethylallyl diphosphate + Isopentenyl diphosphate <=> Diphosphate + Geranyl diphosphate (R01658, EC 2.5.1.1). Catalysed by geranylgeranyl diphosphate synthase, type II: Slip_0433.
2) Geranyl diphosphate + Isopentenyl diphosphate <=> trans,trans-Farnesyl diphosphate. Geranyl diphosphate + Isopentenyl diphosphate <=> Diphosphate + trans,trans-Farnesyl diphosphate (R02003, EC 2.5.1.10). Catalysed by geranylgeranyl diphosphate synthase, type II: Slip_0433.
3) trans,trans-Farnesyl diphosphate + Isopentenyl diphosphate <=> Geranylgeranyl diphosphate. trans,trans-Farnesyl diphosphate + Isopentenyl diphosphate <=> Diphosphate + Geranylgeranyl diphosphate (R02061, EC 2.5.1.29). Catalysed by geranylgeranyl diphosphate synthase, type II: Slip_0433.

[Proline biosynthesis, glutamate => proline (module M00015, complete in this genome)]
1) L-Glutamate <=> L-Glutamyl 5-phosphate. ATP + L-Glutamate <=> ADP + L-Glutamyl 5-phosphate (R00239, EC 2.7.2.11). Catalysed by glutamate 5-kinase: Slip_0710.
2) L-Glutamyl 5-phosphate <=> L-Glutamate 5-semialdehyde. L-Glutamate 5-semialdehyde + Orthophosphate + NADP+ <=> L-Glutamyl 5-phosphate + NADPH + H+ (R03313, EC 1.2.1.41). Catalysed by glutamate-5-semialdehyde dehydrogenase: Slip_1685.
3) L-Glutamate 5-semialdehyde <=> (S)-1-Pyrroline-5-carboxylate. L-Glutamate 5-semialdehyde <=> (S)-1-Pyrroline-5-carboxylate + H2O (R03314). Non-enzymatic.
4) (S)-1-Pyrroline-5-carboxylate <=> L-Proline. L-Proline + NADP+ <=> (S)-1-Pyrroline-5-carboxylate + NADPH + H+ (R01251, EC 1.5.1.2). Catalysed by pyrroline-5-carboxylate reductase: Slip_0820.

[Phosphatidylethanolamine (PE) biosynthesis, PA => PS => PE (module M00093, complete in this genome)]
1) Phosphatidate <=> CDP-diacylglycerol. CTP + Phosphatidate <=> Diphosphate + CDP-diacylglycerol (R01799, EC 2.7.7.41). Catalysed by phosphatidate cytidylyltransferase: Slip_0991.
2) CDP-diacylglycerol <=> Phosphatidylserine. CDP-diacylglycerol + L-Serine <=> CMP + Phosphatidylserine (R01800, EC 2.7.8.8). Catalysed by CDP-diacylglycerol---serine O-phosphatidyltransferase: Slip_1096.
3) Phosphatidylserine <=> Phosphatidylethanolamine. Phosphatidylserine <=> Phosphatidylethanolamine + CO2 (R02055, EC 4.1.1.65). Catalysed by phosphatidylserine decarboxylase: Slip_1095.

[Arginine biosynthesis, ornithine => arginine (module M00844, complete in this genome)]
1) Carbamoyl phosphate + L-Ornithine <=> L-Citrulline. Carbamoyl phosphate + L-Ornithine <=> Orthophosphate + L-Citrulline (R01398, EC 2.1.3.3). Catalysed by ornithine carbamoyltransferase: Slip_2174.
2) L-Citrulline + L-Aspartate <=> N-(L-Arginino)succinate. ATP + L-Citrulline + L-Aspartate <=> AMP + Diphosphate + N-(L-Arginino)succinate (R01954, EC 6.3.4.5). Catalysed by argininosuccinate synthase: Slip_2172.
3) N-(L-Arginino)succinate <=> L-Arginine + Fumarate. N-(L-Arginino)succinate <=> Fumarate + L-Arginine (R01086, EC 4.3.2.1). Catalysed by argininosuccinate lyase: Slip_2171.

[Heme biosynthesis, archaea, siroheme => heme (module M00847, complete in this genome)]
1) Siroheme <=> 12,18-Didecarboxysiroheme. Siroheme <=> 12,18-Didecarboxysiroheme + 2 CO2 (R12000, EC 4.1.1.111). Catalysed by siroheme decarboxylase: Slip_1422.
2) 12,18-Didecarboxysiroheme <=> Fe-coproporphyrin III (R12001). Catalysed by Fe-coproporphyrin III synthase: Slip_1425.
3) Fe-coproporphyrin III <=> Heme. Fe-coproporphyrin III + 2 S-Adenosyl-L-methionine <=> Heme + 2 CO2 + 2 5'-Deoxyadenosine + 2 L-Methionine (R12002, EC 1.3.98.6). Catalysed by AdoMet-dependent heme synthase: Slip_1423.

[GDP-Man biosynthesis, Fru-6P => GDP-Man (module M01000, complete in this genome)]
1) D-Fructose 6-phosphate <=> D-Mannose 6-phosphate. D-Mannose 6-phosphate <=> D-Fructose 6-phosphate (R00772, EC 5.3.1.8). Catalysed by glucose/mannose-6-phosphate isomerase: Slip_1858.
2) D-Mannose 6-phosphate <=> D-Mannose 1-phosphate (R01818, EC 5.4.2.8). Catalysed by phosphomannomutase / phosphoglucomutase: Slip_0765; mannose-1-phosphate guanylyltransferase / phosphomannomutase: Slip_0517.
3) D-Mannose 1-phosphate <=> GDP-mannose. GTP + D-Mannose 1-phosphate <=> Diphosphate + GDP-mannose (R00885, EC 2.7.7.13). Catalysed by mannose-1-phosphate guanylyltransferase: Slip_0764; mannose-1-phosphate guanylyltransferase / phosphomannomutase: Slip_0517.

[Cysteine biosynthesis, serine => cysteine (module M00021, complete in this genome)]
1) L-Serine <=> O-Acetyl-L-serine. L-Serine + Acetyl-CoA <=> O-Acetyl-L-serine + CoA (R00586, EC 2.3.1.30). Catalysed by serine O-acetyltransferase: Slip_2260.
2) O-Acetyl-L-serine + Hydrogen sulfide <=> L-Cysteine. O-Acetyl-L-serine + Hydrogen sulfide <=> L-Cysteine + Acetate (R00897, EC 2.5.1.47). Catalysed by cysteine synthase: Slip_0245, Slip_1683.

[Phosphate acetyltransferase-acetate kinase pathway, acetyl-CoA => acetate (module M00579, complete in this genome)]
1) Acetyl-CoA <=> Acetyl phosphate. Acetyl-CoA + Orthophosphate <=> CoA + Acetyl phosphate (R00230, EC 2.3.1.8). Catalysed by phosphate acetyltransferase: Slip_0902.
2) Acetyl phosphate <=> Acetate. ATP + Acetate <=> ADP + Acetyl phosphate (R00315, EC 2.7.2.1). Catalysed by acetate kinase: Slip_0903.

[Reductive pentose phosphate cycle (Calvin cycle) (module M00165, partly present)]
1) CO2 + D-Ribulose 1,5-bisphosphate <=> 3-Phospho-D-glycerate. Reaction R00024. No gene is listed for this step.
2) 3-Phospho-D-glycerate <=> 3-Phospho-D-glyceroyl phosphate. Reaction R01512 (Slip_1851), as in step 7 of module M00001.
3) 3-Phospho-D-glyceroyl phosphate <=> D-Glyceraldehyde 3-phosphate. Reaction R01061 (Slip_1852), as in step 6 of module M00001.
4) D-Glyceraldehyde 3-phosphate <=> Glycerone phosphate. Reaction R01015 (Slip_1850), as in step 5 of module M00001.
5) D-Glyceraldehyde 3-phosphate + Glycerone phosphate <=> D-Fructose 1,6-bisphosphate. Reaction R01068 (Slip_2310), as in step 4 of module M00001.
6) D-Fructose 1,6-bisphosphate <=> D-Fructose 6-phosphate. D-Fructose 1,6-bisphosphate + H2O <=> D-Fructose 6-phosphate + Orthophosphate (R00762, EC 3.1.3.11). Catalysed by fructose-1,6-bisphosphatase II: Slip_2308.
7) D-Fructose 6-phosphate + D-Glyceraldehyde 3-phosphate <=> D-Erythrose 4-phosphate + D-Xylulose 5-phosphate. Reaction R01067 (Slip_1873, Slip_1874), as in step 1 of module M00007.
8) D-Erythrose 4-phosphate + Glycerone phosphate <=> Sedoheptulose 1,7-bisphosphate. Sedoheptulose 1,7-bisphosphate <=> Glycerone phosphate + D-Erythrose 4-phosphate (R01829, EC 4.1.2.13). Catalysed by fructose-bisphosphate aldolase, class II: Slip_2310.
9) From the product of step 7: D-Erythrose 4-phosphate + D-Fructose 6-phosphate <=> Sedoheptulose 7-phosphate + D-Glyceraldehyde 3-phosphate. Reaction R08575 (Slip_2309), as in step 2 of module M00007.
10) From the product of step 8: Sedoheptulose 1,7-bisphosphate <=> Sedoheptulose 7-phosphate. Reaction R01845. No gene is listed for this step.
11) Sedoheptulose 7-phosphate + D-Glyceraldehyde 3-phosphate <=> D-Ribose 5-phosphate + D-Xylulose 5-phosphate. Reaction R01641 (Slip_1873, Slip_1874), as in step 3 of module M00007.
12) D-Ribose 5-phosphate <=> D-Ribulose 5-phosphate. Reaction R01056 (Slip_2294), as in step 5 of module M00007.
13) From the product of step 11: D-Xylulose 5-phosphate <=> D-Ribulose 5-phosphate. Reaction R01529 (Slip_0868), as in step 4 of module M00007.
14) D-Ribulose 5-phosphate <=> D-Ribulose 1,5-bisphosphate. Reaction R01523. No gene is listed for this step.

[Cobalamin biosynthesis, anaerobic, uroporphyrinogen III => sirohydrochlorin => cobyrinate a,c-diamide (module M00924, partly present)]
1) Uroporphyrinogen III <=> Precorrin 2. 2 S-Adenosyl-L-methionine + Uroporphyrinogen III <=> 2 S-Adenosyl-L-homocysteine + Precorrin 2 (R03194, EC 2.1.1.107). Catalysed by uroporphyrinogen III methyltransferase / synthase: Slip_1426.
2) Precorrin 2 <=> Sirohydrochlorin. Precorrin 2 + NAD+ <=> Sirohydrochlorin + NADH + H+ (R03947, EC 1.3.1.76). Catalysed by precorrin-2 dehydrogenase: Slip_1429.
3) Sirohydrochlorin <=> Cobalt-sirohydrochlorin. Sirohydrochlorin + Cobalt ion <=> Cobalt-sirohydrochlorin + 2 H+ (R05807, EC 4.99.1.3). Catalysed by sirohydrochlorin cobaltochelatase: Slip_0928.
4) Cobalt-sirohydrochlorin <=> Cobalt-factor III. Cobalt-sirohydrochlorin + S-Adenosyl-L-methionine <=> Cobalt-factor III + S-Adenosyl-L-homocysteine (R05808, EC 2.1.1.151). Catalysed by precorrin-2/cobalt-factor-2 C20-methyltransferase: Slip_0927.
5) Cobalt-factor III <=> Cobalt-precorrin 4. S-Adenosyl-L-methionine + Cobalt-factor III + Reduced acceptor <=> S-Adenosyl-L-homocysteine + Cobalt-precorrin 4 + Acceptor (R11580, EC 2.1.1.272). Catalysed by precorrin-3B C17-methyltransferase / cobalt-factor III methyltransferase: Slip_0921.
6) Cobalt-precorrin 4 <=> Cobalt-precorrin 5A. Cobalt-precorrin 4 + S-Adenosyl-L-methionine <=> Cobalt-precorrin 5A + S-Adenosyl-L-homocysteine (R05810, EC 2.1.1.271). Catalysed by precorrin-4/cobalt-precorrin-4 C11-methyltransferase: Slip_0923.
7) Cobalt-precorrin 5A <=> Cobalt-precorrin 5B. Cobalt-precorrin 5A + H2O <=> Cobalt-precorrin 5B + Acetaldehyde (R07772, EC 3.7.1.12). Catalysed by cobalt-precorrin 5A hydrolase: Slip_0922.
8) Cobalt-precorrin 5B <=> Cobalt-precorrin 6. Cobalt-precorrin 5B + S-Adenosyl-L-methionine <=> Cobalt-precorrin 6 + S-Adenosyl-L-homocysteine (R07773, EC 2.1.1.195). Catalysed by cobalt-precorrin-5B (C1)-methyltransferase: Slip_0925.
9) Cobalt-precorrin 6 <=> Cobalt-dihydro-precorrin 6. Cobalt-precorrin 6 + NADH + H+ <=> Cobalt-dihydro-precorrin 6 + NAD+ (R05812, EC 1.3.1.106). Catalysed by precorrin-6A/cobalt-precorrin-6A reductase: Slip_0920.
10) Cobalt-dihydro-precorrin 6 <=> Cobalt-precorrin 7. Reaction R07774. No gene is listed for this step.
11) Cobalt-precorrin 7 <=> Cobalt-precorrin 8. Reaction R07775. No gene is listed for this step.
12) Cobalt-precorrin 8 <=> Cobyrinate (R05814, EC 5.4.99.60). Catalysed by precorrin-8X/cobalt-precorrin-8 methylmutase: Slip_0926.
13) Cobyrinate <=> Cob(II)yrinate a,c diamide. Cobyrinate + 2 L-Glutamine + 2 ATP + 2 H2O <=> Cob(II)yrinate a,c diamide + 2 L-Glutamate + 2 ADP + 2 Orthophosphate (R05815, EC 6.3.5.11). Catalysed by cobyrinic acid a,c-diamide synthase: Slip_0934.

[De novo purine biosynthesis, PRPP + glutamine => IMP (module M00048, partly present)]
1) 5-Phospho-alpha-D-ribose 1-diphosphate + L-Glutamine <=> 5-Phosphoribosylamine. 5-Phosphoribosylamine + Diphosphate + L-Glutamate <=> L-Glutamine + 5-Phospho-alpha-D-ribose 1-diphosphate + H2O (R01072, EC 2.4.2.14). Catalysed by amidophosphoribosyltransferase: Slip_0602.
2) 5-Phosphoribosylamine <=> 5'-Phosphoribosylglycinamide. ATP + 5-Phosphoribosylamine + Glycine <=> ADP + Orthophosphate + 5'-Phosphoribosylglycinamide (R04144, EC 6.3.4.13). Catalysed by phosphoribosylamine---glycine ligase: Slip_0606.
3) 5'-Phosphoribosylglycinamide <=> 5'-Phosphoribosyl-N-formylglycinamide. 10-Formyltetrahydrofolate + 5'-Phosphoribosylglycinamide <=> Tetrahydrofolate + 5'-Phosphoribosyl-N-formylglycinamide (R04325, EC 2.1.2.2). Catalysed by phosphoribosylglycinamide formyltransferase 1: Slip_0604.
4) 5'-Phosphoribosyl-N-formylglycinamide <=> 2-(Formamido)-N1-(5'-phosphoribosyl)acetamidine. ATP + 5'-Phosphoribosyl-N-formylglycinamide + L-Glutamine + H2O <=> ADP + Orthophosphate + 2-(Formamido)-N1-(5'-phosphoribosyl)acetamidine + L-Glutamate (R04463, EC 6.3.5.3). Catalysed by phosphoribosylformylglycinamidine synthase subunit PurS: Slip_0599; phosphoribosylformylglycinamidine synthase subunit PurQ / glutaminase: Slip_0600; phosphoribosylformylglycinamidine synthase subunit PurL: Slip_0601.
5) 2-(Formamido)-N1-(5'-phosphoribosyl)acetamidine <=> Aminoimidazole ribotide. ATP + 2-(Formamido)-N1-(5'-phosphoribosyl)acetamidine <=> ADP + Orthophosphate + Aminoimidazole ribotide (R04208, EC 6.3.3.1). Catalysed by phosphoribosylformylglycinamidine cyclo-ligase: Slip_0603.
6) Aminoimidazole ribotide <=> 5-Carboxyamino-1-(5-phospho-D-ribosyl)imidazole. Reaction R07404. No gene is listed for this step.
7) 5-Carboxyamino-1-(5-phospho-D-ribosyl)imidazole <=> 1-(5-Phospho-D-ribosyl)-5-amino-4-imidazolecarboxylate (R07405, EC 5.4.99.18). Catalysed by 5-(carboxyamino)imidazole ribonucleotide mutase: Slip_0596.
8) 1-(5-Phospho-D-ribosyl)-5-amino-4-imidazolecarboxylate <=> 1-(5'-Phosphoribosyl)-5-amino-4-(N-succinocarboxamide)-imidazole. ATP + 1-(5-Phospho-D-ribosyl)-5-amino-4-imidazolecarboxylate + L-Aspartate <=> ADP + Orthophosphate + 1-(5'-Phosphoribosyl)-5-amino-4-(N-succinocarboxamide)-imidazole (R04591, EC 6.3.2.6). Catalysed by phosphoribosylaminoimidazole-succinocarboxamide synthase: Slip_0598, Slip_0625.
9) 1-(5'-Phosphoribosyl)-5-amino-4-(N-succinocarboxamide)-imidazole <=> 1-(5'-Phosphoribosyl)-5-amino-4-imidazolecarboxamide. 1-(5'-Phosphoribosyl)-5-amino-4-(N-succinocarboxamide)-imidazole <=> Fumarate + 1-(5'-Phosphoribosyl)-5-amino-4-imidazolecarboxamide (R04559, EC 4.3.2.2). Catalysed by adenylosuccinate lyase: Slip_0597.
10) 1-(5'-Phosphoribosyl)-5-amino-4-imidazolecarboxamide <=> 1-(5'-Phosphoribosyl)-5-formamido-4-imidazolecarboxamide. 10-Formyltetrahydrofolate + 1-(5'-Phosphoribosyl)-5-amino-4-imidazolecarboxamide <=> Tetrahydrofolate + 1-(5'-Phosphoribosyl)-5-formamido-4-imidazolecarboxamide (R04560, EC 2.1.2.3). Catalysed by phosphoribosylaminoimidazolecarboxamide formyltransferase / IMP cyclohydrolase: Slip_0605.
11) 1-(5'-Phosphoribosyl)-5-formamido-4-imidazolecarboxamide <=> IMP. IMP + H2O <=> 1-(5'-Phosphoribosyl)-5-formamido-4-imidazolecarboxamide (R01127, EC 3.5.4.10). Catalysed by phosphoribosylaminoimidazolecarboxamide formyltransferase / IMP cyclohydrolase: Slip_0605.

[Tetrahydrofolate biosynthesis, GTP => THF (module M00126, partly present)]
1) GTP <=> Formamidopyrimidine nucleoside triphosphate. GTP + H2O <=> Formamidopyrimidine nucleoside triphosphate (R00428, EC 3.5.4.16). Catalysed by GTP cyclohydrolase IA: Slip_1211.
2) Formamidopyrimidine nucleoside triphosphate <=> 2,5-Diaminopyrimidine nucleoside triphosphate. Formamidopyrimidine nucleoside triphosphate + H2O <=> 2,5-Diaminopyrimidine nucleoside triphosphate + Formate (R05046, EC 3.5.4.16). Catalysed by GTP cyclohydrolase IA: Slip_1211.
3) 2,5-Diaminopyrimidine nucleoside triphosphate <=> 2,5-Diamino-6-(5'-triphosphoryl-3',4'-trihydroxy-2'-oxopentyl)-amino-4-oxopyrimidine (R05048, EC 3.5.4.16). Catalysed by GTP cyclohydrolase IA: Slip_1211.
4) 2,5-Diamino-6-(5'-triphosphoryl-3',4'-trihydroxy-2'-oxopentyl)-amino-4-oxopyrimidine <=> 7,8-Dihydroneopterin 3'-triphosphate. 7,8-Dihydroneopterin 3'-triphosphate + H2O <=> 2,5-Diamino-6-(5'-triphosphoryl-3',4'-trihydroxy-2'-oxopentyl)-amino-4-oxopyrimidine (R04639, EC 3.5.4.16). Catalysed by GTP cyclohydrolase IA: Slip_1211.
5) 7,8-Dihydroneopterin 3'-triphosphate <=> Dihydroneopterin phosphate. Reaction R04638. No gene is listed for this step.
6) Dihydroneopterin phosphate <=> 7,8-Dihydroneopterin. Reaction R04621. No gene is listed for this step.
7) 7,8-Dihydroneopterin <=> 6-(Hydroxymethyl)-7,8-dihydropterin. 7,8-Dihydroneopterin <=> Glycolaldehyde + 6-(Hydroxymethyl)-7,8-dihydropterin (R03504, EC 4.1.2.25). Catalysed by 7,8-dihydroneopterin aldolase/epimerase/oxygenase: Slip_0133.
8) 6-(Hydroxymethyl)-7,8-dihydropterin <=> 6-Hydroxymethyl-7,8-dihydropterin diphosphate. ATP + 6-(Hydroxymethyl)-7,8-dihydropterin <=> AMP + 6-Hydroxymethyl-7,8-dihydropterin diphosphate (R03503, EC 2.7.6.3). Catalysed by 2-amino-4-hydroxy-6-hydroxymethyldihydropteridine diphosphokinase: Slip_0134.
9) From the product of step 7: 6-(Hydroxymethyl)-7,8-dihydropterin <=> Dihydropteroate. 6-(Hydroxymethyl)-7,8-dihydropterin + 4-Aminobenzoate <=> Dihydropteroate + H2O (R03066, EC 2.5.1.15). Catalysed by dihydropteroate synthase: Slip_0132.
10) From the product of step 8: 6-Hydroxymethyl-7,8-dihydropterin diphosphate <=> Dihydropteroate. 6-Hydroxymethyl-7,8-dihydropterin diphosphate + 4-Aminobenzoate <=> Diphosphate + Dihydropteroate (R03067, EC 2.5.1.15). Catalysed by dihydropteroate synthase: Slip_0132.
11) Dihydropteroate <=> Dihydrofolate. ATP + Dihydropteroate + L-Glutamate <=> ADP + Orthophosphate + Dihydrofolate (R02237, EC 6.3.2.12, 6.3.2.17). Catalysed by dihydrofolate synthase / folylpolyglutamate synthase: Slip_0681.
12) Dihydrofolate <=> Tetrahydrofolate. Reaction R00936 or R00939. No gene is listed for this step.

[Cobalamin biosynthesis, cobyrinate a,c-diamide => cobalamin (module M00122, partly present)]
1) Cob(II)yrinate a,c diamide <=> Adenosyl cobyrinate a,c diamide. 2 ATP + 2 Cob(II)yrinate a,c diamide + [Reduced NADPH---hemoprotein reductase] <=> 2 Triphosphate + 2 Adenosyl cobyrinate a,c diamide + [Oxidized NADPH---hemoprotein reductase] (R12184, EC 2.5.1.17). Catalysed by cob(I)alamin adenosyltransferase: Slip_0757, Slip_1463.
2) Adenosyl cobyrinate a,c diamide <=> Adenosyl cobyrinate hexaamide. Adenosyl cobyrinate a,c diamide + 4 L-Glutamine + 4 ATP + 4 H2O <=> Adenosyl cobyrinate hexaamide + 4 L-Glutamate + 4 Orthophosphate + 4 ADP (R05225, EC 6.3.5.10). Catalysed by adenosylcobyric acid synthase: Slip_2107.
3) Adenosyl cobyrinate hexaamide <=> Adenosyl cobinamide. ATP + Adenosyl cobyrinate hexaamide + (R)-1-Aminopropan-2-ol <=> ADP + Orthophosphate + Adenosyl cobinamide (R07302, EC 6.3.1.10). Catalysed by adenosylcobinamide-phosphate synthase: Slip_2106.
4) Adenosyl cobinamide <=> Adenosyl cobinamide phosphate. Adenosyl cobinamide + ATP <=> Adenosyl cobinamide phosphate + ADP (R05221, EC 2.7.1.156). Catalysed by adenosylcobinamide kinase / adenosylcobinamide-phosphate guanylyltransferase: Slip_2105. Alternatively: Adenosyl cobinamide + GTP <=> Adenosyl cobinamide phosphate + GDP (R06558, EC 2.7.1.156). Catalysed by adenosylcobinamide kinase / adenosylcobinamide-phosphate guanylyltransferase: Slip_2105.
  Alternative to steps 3-4: Adenosyl cobyrinate hexaamide <=> Adenosyl cobinamide phosphate. Adenosyl cobyrinate hexaamide + D-1-Aminopropan-2-ol O-phosphate + ATP <=> Adenosyl cobinamide phosphate + ADP + Orthophosphate (R06529, EC 6.3.1.10). Catalysed by adenosylcobinamide-phosphate synthase: Slip_2106.
5) Adenosyl cobinamide phosphate <=> Adenosine-GDP-cobinamide. Adenosyl cobinamide phosphate + GTP <=> Adenosine-GDP-cobinamide + Diphosphate (R05222, EC 2.7.7.62). Catalysed by adenosylcobinamide kinase / adenosylcobinamide-phosphate guanylyltransferase: Slip_2105.
6) New starting compound: Dimethylbenzimidazole <=> N1-(5-Phospho-alpha-D-ribosyl)-5,6-dimethylbenzimidazole. Nicotinate D-ribonucleotide + Dimethylbenzimidazole <=> Nicotinate + N1-(5-Phospho-alpha-D-ribosyl)-5,6-dimethylbenzimidazole + H+ (R04148, EC 2.4.2.21). Catalysed by nicotinate-nucleotide--dimethylbenzimidazole phosphoribosyltransferase: Slip_0260.
7) N1-(5-Phospho-alpha-D-ribosyl)-5,6-dimethylbenzimidazole <=> alpha-Ribazole. Reaction R04594. No gene is listed for this step.
8) Adenosine-GDP-cobinamide + alpha-Ribazole <=> Cobamide coenzyme. Cobamide coenzyme + GMP <=> Adenosine-GDP-cobinamide + alpha-Ribazole (R05223, EC 2.7.8.26). Catalysed by adenosylcobinamide-GDP ribazoletransferase: Slip_1714.

[Riboflavin biosynthesis, plants and bacteria, GTP => riboflavin/FMN/FAD (module M00125, partly present)]
1) GTP <=> 2,5-Diamino-6-(5-phospho-D-ribosylamino)pyrimidin-4(3H)-one. GTP + 4 H2O <=> Formate + 2,5-Diamino-6-(5-phospho-D-ribosylamino)pyrimidin-4(3H)-one + 2 Orthophosphate (R00425, EC 3.5.4.25). Catalysed by 3,4-dihydroxy 2-butanone 4-phosphate synthase / GTP cyclohydrolase II: Slip_0871.
2) 2,5-Diamino-6-(5-phospho-D-ribosylamino)pyrimidin-4(3H)-one <=> 5-Amino-6-(5'-phosphoribosylamino)uracil. 2,5-Diamino-6-(5-phospho-D-ribosylamino)pyrimidin-4(3H)-one + H2O <=> 5-Amino-6-(5'-phosphoribosylamino)uracil + Ammonia (R03459, EC 3.5.4.26). Catalysed by diaminohydroxyphosphoribosylaminopyrimidine deaminase / 5-amino-6-(5-phosphoribosylamino)uracil reductase: Slip_0869.
3) 5-Amino-6-(5'-phosphoribosylamino)uracil <=> 5-Amino-6-(5'-phospho-D-ribitylamino)uracil. 5-Amino-6-(5'-phospho-D-ribitylamino)uracil + NADP+ <=> 5-Amino-6-(5'-phosphoribosylamino)uracil + NADPH + H+ (R03458, EC 1.1.1.193). Catalysed by diaminohydroxyphosphoribosylaminopyrimidine deaminase / 5-amino-6-(5-phosphoribosylamino)uracil reductase: Slip_0869.
4) 5-Amino-6-(5'-phospho-D-ribitylamino)uracil <=> 5-Amino-6-(1-D-ribitylamino)uracil. Reaction R07280. No gene is listed for this step.
5) New starting compound: D-Ribulose 5-phosphate <=> L-3,4-Dihydroxybutan-2-one 4-phosphate. D-Ribulose 5-phosphate <=> L-3,4-Dihydroxybutan-2-one 4-phosphate + Formate (R07281, EC 4.1.99.12). Catalysed by 3,4-dihydroxy 2-butanone 4-phosphate synthase / GTP cyclohydrolase II: Slip_0871.
6) 5-Amino-6-(1-D-ribitylamino)uracil + L-3,4-Dihydroxybutan-2-one 4-phosphate <=> 6,7-Dimethyl-8-(D-ribityl)lumazine. 5-Amino-6-(1-D-ribitylamino)uracil + L-3,4-Dihydroxybutan-2-one 4-phosphate <=> 6,7-Dimethyl-8-(D-ribityl)lumazine + 2 H2O + Orthophosphate (R04457, EC 2.5.1.78). Catalysed by 6,7-dimethyl-8-ribityllumazine synthase: Slip_0872.
7) 6,7-Dimethyl-8-(D-ribityl)lumazine <=> Riboflavin. 2 6,7-Dimethyl-8-(D-ribityl)lumazine <=> Riboflavin + 5-Amino-6-(1-D-ribitylamino)uracil (R00066, EC 2.5.1.9). Catalysed by riboflavin synthase: Slip_0870.
8) Riboflavin <=> FMN. ATP + Riboflavin <=> ADP + FMN (R00549, EC 2.7.1.26). Catalysed by riboflavin kinase / FMN adenylyltransferase: Slip_1007.
9) FMN <=> FAD. ATP + FMN <=> Diphosphate + FAD (R00161, EC 2.7.7.2). Catalysed by riboflavin kinase / FMN adenylyltransferase: Slip_1007.

[Deoxyribonucleotide biosynthesis, ADP/GDP/CDP/UDP => dATP/dGTP/dCTP/dUTP (module M00053, partly present)]
1) ADP <=> dADP. dADP + Thioredoxin disulfide + H2O <=> Thioredoxin + ADP (R02017, EC 1.17.4.1). Catalysed by ribonucleoside-diphosphate reductase alpha chain: Slip_1980.
2) dADP <=> dATP. ATP + dADP <=> ADP + dATP (R01137, EC 2.7.4.6). Catalysed by nucleoside-diphosphate kinase: Slip_0129.
